AGORA2 Klebsiella pneumoniae VAKPC252: Propanoate metabolism
Organism: Klebsiella pneumoniae VAKPC252
15 reactions and 44 genes.
Reactions are grouped by the subsystem they have in other AGORA2 strains.

1. S Propane 1 2 diol dehydratase (12PPDSDH), EC 4.2.1.28
   (S)-propane-1,2-diol => H2O + Propanal  (cytoplasm)
   Genes: WP_002917676.1 or HK40_RS23380 or WP_002915744.1 or HK40_RS10670 or HK40_RS10660 or HK40_RS23390 or WP_002915750.1 or HK40_RS10665 or HK40_RS23385 or WP_002915746.1
   MetaNetX MNXR7633

2. 1,3-propanediol dehydrogenase (13PPDH), EC 1.1.1.202
   3-Hydroxypropanal + H+ + NADH => Propane-1,3-diol + NAD+  (cytoplasm)

3. 2-Hydroxybutyrate:NAD+ Oxidoreductase (2HBO), EC 1.1.1.27
   2-Hydroxybutyrate + NAD+ <=> 2-Oxobutanoate + H+ + NADH  (cytoplasm)
   Genes: WP_002904491.1 or HK40_RS24720 or HK40_RS08840 or HK40_RS21820
   Rhea 36374; KEGG R01000; MetaNetX MNXR94796

4. 2-Oxobutanoate formate lyase (OBTFL), EC 2.3.1.54
   2-Oxobutanoate + CoA => Formate + Propanoyl-CoA  (cytoplasm)
   Genes: HK40_RS09645 or HK40_RS13110 or HK40_RS19965 or HK40_RS07505
   MetaNetX MNXR3938

5. 2-Methylcitrate Synthase (MCITS), EC 2.3.3.5
   H2O + Oxaloacetate + Propanoyl-CoA => 2-methylcitrate(3-) + CoA + H+  (cytoplasm)
   Genes: HK40_RS11200
   Rhea 23783; KEGG R00931; MetaNetX MNXR101417

6. Propanoyl-CoA:FAD 2,3-oxidoreductase (PPCOAOc)
   FAD + Propanoyl-CoA <=> FADH2 + acryloyl-CoA(4-)  (cytoplasm)
   Genes: WP_004151338.1 or HK40_RS15915 or HK40_RS15905

7. Phosphate acetyltransferase (PTA2), EC 2.3.1.8
   phosphate + Propanoyl-CoA => CoA + Propanoyl phosphate  (cytoplasm)
   Genes: WP_002913196.1 or WP_002913722.1 or HK40_RS19680
   MetaNetX MNXR4501

8. Propionate kinase (PPAKr), EC 2.7.2.1
   ADP + Propanoyl phosphate <=> ATP + Propionate  (cytoplasm)
   Genes: HK40_RS19685 or HK40_RS07510 or WP_002913195.1 or HK40_RS07510 or WP_002915859.1 or HK40_RS10585 or WP_002915859.1 or HK40_RS07510
   MetaNetX MNXR4375

9. Acetate Coenzyme A Ligase (ADP-Forming) (ACCOAL), EC 6.2.1.13
   ATP + CoA + Propionate => ADP + phosphate + Propanoyl-CoA  (cytoplasm)
   Genes: (WP_002885145.1 or HK40_RS05305) and unknown gene
   MetaNetX MNXR95221

10. S 2 Methyl 3 oxopropanoyl CoA pyruvate carboxyltransferase (PYRCT)
   (S)-methylmalonyl-CoA(5-) + Pyruvate <=> Oxaloacetate + Propanoyl-CoA  (cytoplasm)
   Genes: WP_002886928.1 or HK40_RS11970
   MetaNetX MNXR84576

11. Malonyl CoA pyruvate carboxytransferase (MALCOAPYRCT)
   Malonyl-CoA + Pyruvate <=> Acetyl-CoA + Oxaloacetate  (cytoplasm)
   Genes: WP_002886928.1 or HK40_RS11970
   MetaNetX MNXR14578

12. 3-Hydroxypropionate Dehydrogenase (3HPPD), EC 1.1.1.59
   3-hydroxypropionate + NAD+ <=> H+ + 3-oxopropanoate + NADH  (cytoplasm)
   Genes: HK40_RS16260
   MetaNetX MNXR161

13. 3-Oxopropanoate:NADP+ oxidoreductase (decarboxylating, CoA-acetylating) (MMSAD5)
   CoA + 3-oxopropanoate + NADP+ <=> H+ + Malonyl-CoA + NADPH  (cytoplasm)
   Genes: WP_002905425.1 or HK40_RS10950 or WP_002920570.1 or WP_002913227.1 or HK40_RS05890
   MetaNetX MNXR8994

14. Acetoacetyl Coenzyme A:Acetate Coa-Transferase (AACOAT), EC 6.2.1.16
   Acetoacetate + ATP + CoA => Acetoacetyl-CoA + AMP + Diphosphate  (cytoplasm)
   Genes: (HK40_RS07665 or WP_002910904.1 or WP_004150815.1) and unknown gene
   Rhea 16120; KEGG R01357; MetaNetX MNXR95136

15. methylmalonyl-CoA epimerase (MME), EC 5.1.99.1
   (R)-methylmalonyl-CoA(5-) <=> (S)-methylmalonyl-CoA(5-)  (cytoplasm)
   Genes: HK40_RS11035
   MetaNetX MNXR83385

Genes: WP_002917676.1, HK40_RS23380, WP_002915744.1, HK40_RS10670, HK40_RS10660, HK40_RS23390, WP_002915750.1, HK40_RS10665, HK40_RS23385, WP_002915746.1, WP_002904491.1, HK40_RS24720, HK40_RS08840, HK40_RS21820, HK40_RS16260, HK40_RS07665, WP_002910904.1, WP_004150815.1, WP_002885145.1, HK40_RS05305, WP_002886928.1, HK40_RS11970, HK40_RS11200, HK40_RS11035, WP_002905425.1, HK40_RS10950, WP_002920570.1, WP_002913227.1, HK40_RS05890, HK40_RS09645, HK40_RS13110, HK40_RS19965, HK40_RS07505, HK40_RS19685, HK40_RS07510, WP_002913195.1, WP_002915859.1, HK40_RS10585, WP_004151338.1, HK40_RS15915, HK40_RS15905, WP_002913196.1, WP_002913722.1, HK40_RS19680